Pathway: Biosynthesis of amino acids - Polynucleobacter asymbioticus
KEGG pathway pnu01230
Organism: Polynucleobacter asymbioticus (Prokaryotes > Bacteria > Betaproteobacteria > Polynucleobacter)
Projected from a reference pathway through KEGG orthologs, so not all of it need apply to this organism.
Class: Pathway map

This map presents a modular architecture of the biosynthesis pathways of twenty amino acids, which may be viewed as consisting of the core part and its extensions. The core part is the KEGG module for conversion of three-carbon compounds from glyceraldehyde-3P to pyruvate, together with the pathways around serine and glycine. This KEGG module is the most conserved one in the KEGG MODULE database and is found in almost all the completely sequenced genomes. The extensions are the pathways containing the reaction modules RM001, RM033, RM032, and RM002 for biosynthesis of branched-chain amino acids (left) and basic amino acids (bottom), and the pathways for biosynthesis of histidine and aromatic amino acids (top right). It is interesting to note that the so-called essential amino acids that cannot be synthesized in human and other organisms generally appear in these extensions. Furthermore, the bottom extension of basic amino acids appears to be most divergent containing multiple pathways for lysine biosynthesis and multiple gene sets for arginine biosynthesis.

Valine/isoleucine biosynthesis, pyruvate => valine / 2-oxobutanoate => isoleucine (module M00019, complete in this genome)
Step 1: Pyruvate => (S)-2-Acetolactate. (S)-2-Acetolactate + CO2 <=> 2 Pyruvate (R00226, EC 2.2.1.6). Catalysed by acetolactate synthase I/II/III large subunit: Pnuc_1063; acetolactate synthase I/III small subunit: Pnuc_1062.
Step 2: (S)-2-Acetolactate <=> 3-Hydroxy-3-methyl-2-oxobutanoic acid (R05071, EC 1.1.1.86). Catalysed by ketol-acid reductoisomerase: Pnuc_1061.
Step 3: 3-Hydroxy-3-methyl-2-oxobutanoic acid => (R)-2,3-Dihydroxy-3-methylbutanoate. (R)-2,3-Dihydroxy-3-methylbutanoate + NADP+ <=> 3-Hydroxy-3-methyl-2-oxobutanoic acid + NADPH + H+ (R04440, EC 1.1.1.86). Catalysed by ketol-acid reductoisomerase: Pnuc_1061.
  Alternative to steps 2-3: (S)-2-Acetolactate => (R)-2,3-Dihydroxy-3-methylbutanoate. (R)-2,3-Dihydroxy-3-methylbutanoate + NADP+ <=> (S)-2-Acetolactate + NADPH + H+ (R04439, EC 1.1.1.86). Catalysed by ketol-acid reductoisomerase: Pnuc_1061.
Step 4: (R)-2,3-Dihydroxy-3-methylbutanoate => 3-Methyl-2-oxobutanoic acid. (R)-2,3-Dihydroxy-3-methylbutanoate <=> 3-Methyl-2-oxobutanoic acid + H2O (R04441, EC 4.2.1.9). Catalysed by dihydroxy-acid dehydratase: Pnuc_0680.
Step 5: 3-Methyl-2-oxobutanoic acid <=> L-Valine. L-Valine + 2-Oxoglutarate <=> 3-Methyl-2-oxobutanoic acid + L-Glutamate (R01214, EC 2.6.1.42). Catalysed by branched-chain amino acid aminotransferase: Pnuc_1818.
Step 6: New starting compound: 2-Oxobutanoate => (S)-2-Aceto-2-hydroxybutanoate. Pyruvate + 2-Oxobutanoate <=> (S)-2-Aceto-2-hydroxybutanoate + CO2 (R08648, EC 2.2.1.6). Catalysed by acetolactate synthase I/II/III large subunit: Pnuc_1063; acetolactate synthase I/III small subunit: Pnuc_1062.
Step 7: (S)-2-Aceto-2-hydroxybutanoate <=> (R)-3-Hydroxy-3-methyl-2-oxopentanoate (R05069, EC 1.1.1.86). Catalysed by ketol-acid reductoisomerase: Pnuc_1061.
Step 8: (R)-3-Hydroxy-3-methyl-2-oxopentanoate => (R)-2,3-Dihydroxy-3-methylpentanoate. (R)-2,3-Dihydroxy-3-methylpentanoate + NADP+ <=> (R)-3-Hydroxy-3-methyl-2-oxopentanoate + NADPH + H+ (R05068, EC 1.1.1.86). Catalysed by ketol-acid reductoisomerase: Pnuc_1061.
Step 9: (R)-2,3-Dihydroxy-3-methylpentanoate => (S)-3-Methyl-2-oxopentanoic acid. (R)-2,3-Dihydroxy-3-methylpentanoate <=> (S)-3-Methyl-2-oxopentanoic acid + H2O (R05070, EC 4.2.1.9). Catalysed by dihydroxy-acid dehydratase: Pnuc_0680.
Step 10: (S)-3-Methyl-2-oxopentanoic acid <=> L-Isoleucine. L-Isoleucine + 2-Oxoglutarate <=> (S)-3-Methyl-2-oxopentanoic acid + L-Glutamate (R02199, EC 2.6.1.42). Catalysed by branched-chain amino acid aminotransferase: Pnuc_1818.

Lysine biosynthesis, succinyl-DAP pathway, aspartate => lysine (module M00016, complete in this genome)
Step 1: L-Aspartate => 4-Phospho-L-aspartate. ATP + L-Aspartate <=> ADP + 4-Phospho-L-aspartate (R00480, EC 2.7.2.4). Catalysed by aspartate kinase: Pnuc_0862.
Step 2: 4-Phospho-L-aspartate => L-Aspartate 4-semialdehyde. L-Aspartate 4-semialdehyde + Orthophosphate + NADP+ <=> 4-Phospho-L-aspartate + NADPH + H+ (R02291, EC 1.2.1.11). Catalysed by aspartate-semialdehyde dehydrogenase: Pnuc_0768.
Step 3: L-Aspartate 4-semialdehyde => (2S,4S)-4-Hydroxy-2,3,4,5-tetrahydrodipicolinate. Reaction R10147. No gene is listed for this step.
Step 4: (2S,4S)-4-Hydroxy-2,3,4,5-tetrahydrodipicolinate => 2,3,4,5-Tetrahydrodipicolinate. 2,3,4,5-Tetrahydrodipicolinate + NAD+ + H2O <=> (2S,4S)-4-Hydroxy-2,3,4,5-tetrahydrodipicolinate + NADH + H+ (R04198, EC 1.17.1.8). Catalysed by 4-hydroxy-tetrahydrodipicolinate reductase: Pnuc_0231. Alternatively: 2,3,4,5-Tetrahydrodipicolinate + NADP+ + H2O <=> (2S,4S)-4-Hydroxy-2,3,4,5-tetrahydrodipicolinate + NADPH + H+ (R04199, EC 1.17.1.8). Catalysed by 4-hydroxy-tetrahydrodipicolinate reductase: Pnuc_0231.
Step 5: 2,3,4,5-Tetrahydrodipicolinate => N-Succinyl-2-L-amino-6-oxoheptanedioate. Succinyl-CoA + 2,3,4,5-Tetrahydrodipicolinate + H2O <=> CoA + N-Succinyl-2-L-amino-6-oxoheptanedioate (R04365, EC 2.3.1.117). Catalysed by 2,3,4,5-tetrahydropyridine-2,6-dicarboxylate N-succinyltransferase: Pnuc_1458.
Step 6: N-Succinyl-2-L-amino-6-oxoheptanedioate => N-Succinyl-LL-2,6-diaminoheptanedioate. N-Succinyl-LL-2,6-diaminoheptanedioate + 2-Oxoglutarate <=> N-Succinyl-2-L-amino-6-oxoheptanedioate + L-Glutamate (R04475, EC 2.6.1.17). Catalysed by acetylornithine/N-succinyldiaminopimelate aminotransferase: Pnuc_1725.
Step 7: N-Succinyl-LL-2,6-diaminoheptanedioate => LL-2,6-Diaminoheptanedioate. N-Succinyl-LL-2,6-diaminoheptanedioate + H2O <=> Succinate + LL-2,6-Diaminoheptanedioate (R02734, EC 3.5.1.18). Catalysed by succinyl-diaminopimelate desuccinylase: Pnuc_1459.
Step 8: LL-2,6-Diaminoheptanedioate <=> meso-2,6-Diaminoheptanedioate (R02735, EC 5.1.1.7). Catalysed by diaminopimelate epimerase: Pnuc_2006.
Step 9: meso-2,6-Diaminoheptanedioate => L-Lysine. meso-2,6-Diaminoheptanedioate <=> L-Lysine + CO2 (R00451, EC 4.1.1.20). Catalysed by diaminopimelate decarboxylase: Pnuc_0086.

Shikimate pathway, phosphoenolpyruvate + erythrose-4P => chorismate (module M00022, complete in this genome)
Step 1: Phosphoenolpyruvate + D-Erythrose 4-phosphate => 2-Dehydro-3-deoxy-D-arabino-heptonate 7-phosphate. Phosphoenolpyruvate + D-Erythrose 4-phosphate + H2O <=> 2-Dehydro-3-deoxy-D-arabino-heptonate 7-phosphate + Orthophosphate (R01826, EC 2.5.1.54). Catalysed by 3-deoxy-7-phosphoheptulonate synthase: Pnuc_1779.
Step 2: 2-Dehydro-3-deoxy-D-arabino-heptonate 7-phosphate => 3-Dehydroquinate. 2-Dehydro-3-deoxy-D-arabino-heptonate 7-phosphate <=> 3-Dehydroquinate + Orthophosphate (R03083, EC 4.2.3.4). Catalysed by 3-dehydroquinate synthase: Pnuc_0088.
Step 3: 3-Dehydroquinate => 3-Dehydroshikimate. 3-Dehydroquinate <=> 3-Dehydroshikimate + H2O (R03084, EC 4.2.1.10). Catalysed by 3-dehydroquinate dehydratase II: Pnuc_0211.
Step 4: 3-Dehydroshikimate => Shikimate. Shikimate + NADP+ <=> 3-Dehydroshikimate + NADPH + H+ (R02413, EC 1.1.1.25). Catalysed by shikimate dehydrogenase: Pnuc_0217.
Step 5: Shikimate => Shikimate 3-phosphate. ATP + Shikimate <=> ADP + Shikimate 3-phosphate (R02412, EC 2.7.1.71). Catalysed by shikimate kinase: Pnuc_0089.
Step 6: Shikimate 3-phosphate => 5-O-(1-Carboxyvinyl)-3-phosphoshikimate. Phosphoenolpyruvate + Shikimate 3-phosphate <=> Orthophosphate + 5-O-(1-Carboxyvinyl)-3-phosphoshikimate (R03460, EC 2.5.1.19). Catalysed by 3-phosphoshikimate 1-carboxyvinyltransferase: Pnuc_0498.
Step 7: 5-O-(1-Carboxyvinyl)-3-phosphoshikimate => Chorismate. 5-O-(1-Carboxyvinyl)-3-phosphoshikimate <=> Chorismate + Orthophosphate (R01714, EC 4.2.3.5). Catalysed by chorismate synthase: Pnuc_0977.

Tryptophan biosynthesis, chorismate => tryptophan (module M00023, complete in this genome)
Step 1: Chorismate => Anthranilate. Chorismate + Ammonia <=> Anthranilate + Pyruvate + H2O (R00985, EC 4.1.3.27). Catalysed by anthranilate synthase component I: Pnuc_0148; anthranilate synthase component II: Pnuc_0147. Alternatively: Chorismate + L-Glutamine <=> Anthranilate + Pyruvate + L-Glutamate (R00986, EC 4.1.3.27). Catalysed by anthranilate synthase component I: Pnuc_0148; anthranilate synthase component II: Pnuc_0147.
Step 2: Anthranilate => N-(5-Phospho-D-ribosyl)anthranilate. N-(5-Phospho-D-ribosyl)anthranilate + Diphosphate <=> Anthranilate + 5-Phospho-alpha-D-ribose 1-diphosphate (R01073, EC 2.4.2.18). Catalysed by anthranilate phosphoribosyltransferase: Pnuc_0146.
Step 3: N-(5-Phospho-D-ribosyl)anthranilate <=> 1-(2-Carboxyphenylamino)-1-deoxy-D-ribulose 5-phosphate (R03509, EC 5.3.1.24). Catalysed by phosphoribosylanthranilate isomerase: Pnuc_0771.
Step 4: 1-(2-Carboxyphenylamino)-1-deoxy-D-ribulose 5-phosphate => Indoleglycerol phosphate. 1-(2-Carboxyphenylamino)-1-deoxy-D-ribulose 5-phosphate <=> Indoleglycerol phosphate + CO2 + H2O (R03508, EC 4.1.1.48). Catalysed by indole-3-glycerol phosphate synthase: Pnuc_0145.
Step 5: Indoleglycerol phosphate => L-Tryptophan. L-Serine + Indoleglycerol phosphate <=> L-Tryptophan + D-Glyceraldehyde 3-phosphate + H2O (R02722, EC 4.2.1.20). Catalysed by tryptophan synthase alpha chain: Pnuc_0773; tryptophan synthase beta chain: Pnuc_0772.

Histidine biosynthesis, PRPP => histidine (module M00026, complete in this genome)
Step 1: 5-Phospho-alpha-D-ribose 1-diphosphate => 1-(5-Phospho-D-ribosyl)-ATP. 1-(5-Phospho-D-ribosyl)-ATP + Diphosphate <=> ATP + 5-Phospho-alpha-D-ribose 1-diphosphate (R01071, EC 2.4.2.17). Catalysed by ATP phosphoribosyltransferase: Pnuc_0106; ATP phosphoribosyltransferase regulatory subunit: Pnuc_1282.
Step 2: 1-(5-Phospho-D-ribosyl)-ATP => Phosphoribosyl-AMP. 1-(5-Phospho-D-ribosyl)-ATP + H2O <=> Phosphoribosyl-AMP + Diphosphate (R04035, EC 3.6.1.31). Catalysed by phosphoribosyl-ATP pyrophosphohydrolase: Pnuc_0114.
Step 3: Phosphoribosyl-AMP => 5-(5-Phospho-D-ribosylaminoformimino)-1-(5-phosphoribosyl)-imidazole-4-carboxamide. Phosphoribosyl-AMP + H2O <=> 5-(5-Phospho-D-ribosylaminoformimino)-1-(5-phosphoribosyl)-imidazole-4-carboxamide (R04037, EC 3.5.4.19). Catalysed by phosphoribosyl-AMP cyclohydrolase: Pnuc_0113.
Step 4: 5-(5-Phospho-D-ribosylaminoformimino)-1-(5-phosphoribosyl)-imidazole-4-carboxamide <=> N-(5'-Phospho-D-1'-ribulosylformimino)-5-amino-1-(5''-phospho-D-ribosyl)-4-imidazolecarboxamide (R04640, EC 5.3.1.16). Catalysed by phosphoribosylformimino-5-aminoimidazole carboxamide ribotide isomerase: Pnuc_0111.
Step 5: N-(5'-Phospho-D-1'-ribulosylformimino)-5-amino-1-(5''-phospho-D-ribosyl)-4-imidazolecarboxamide => D-erythro-1-(Imidazol-4-yl)glycerol 3-phosphate. N-(5'-Phospho-D-1'-ribulosylformimino)-5-amino-1-(5''-phospho-D-ribosyl)-4-imidazolecarboxamide + L-Glutamine <=> D-erythro-1-(Imidazol-4-yl)glycerol 3-phosphate + 1-(5'-Phosphoribosyl)-5-amino-4-imidazolecarboxamide + L-Glutamate (R04558, EC 4.3.2.10). Catalysed by imidazole glycerol-phosphate synthase subunit HisF: Pnuc_0112; imidazole glycerol-phosphate synthase subunit HisH: Pnuc_0110.
Step 6: D-erythro-1-(Imidazol-4-yl)glycerol 3-phosphate => 3-(Imidazol-4-yl)-2-oxopropyl phosphate. D-erythro-1-(Imidazol-4-yl)glycerol 3-phosphate <=> 3-(Imidazol-4-yl)-2-oxopropyl phosphate + H2O (R03457, EC 4.2.1.19). Catalysed by imidazoleglycerol-phosphate dehydratase: Pnuc_0109.
Step 7: 3-(Imidazol-4-yl)-2-oxopropyl phosphate => L-Histidinol phosphate. Reaction R03243. No gene is listed for this step.
Step 8: L-Histidinol phosphate => L-Histidinol. Reaction R03013. No gene is listed for this step.
Step 9: L-Histidinol => L-Histidinal. L-Histidinol + NAD+ <=> L-Histidinal + NADH + H+ (R03012, EC 1.1.1.23). Catalysed by histidinol dehydrogenase: Pnuc_0107.
Step 10: L-Histidinal => L-Histidine. L-Histidinal + H2O + NAD+ <=> L-Histidine + NADH + H+ (R01163, EC 1.1.1.23). Catalysed by histidinol dehydrogenase: Pnuc_0107.

Glycolysis, core module involving three-carbon compounds (module M00002, complete in this genome)
Step 1: Glycerone phosphate <=> D-Glyceraldehyde 3-phosphate. D-Glyceraldehyde 3-phosphate <=> Glycerone phosphate (R01015, EC 5.3.1.1). Catalysed by triosephosphate isomerase (TIM): Pnuc_1053.
Step 2: D-Glyceraldehyde 3-phosphate <=> 3-Phospho-D-glyceroyl phosphate. D-Glyceraldehyde 3-phosphate + Orthophosphate + NAD+ <=> 3-Phospho-D-glyceroyl phosphate + NADH + H+ (R01061, EC 1.2.1.12). Catalysed by glyceraldehyde 3-phosphate dehydrogenase (phosphorylating): Pnuc_0228.
Step 3: 3-Phospho-D-glyceroyl phosphate <=> 3-Phospho-D-glycerate. ATP + 3-Phospho-D-glycerate <=> ADP + 3-Phospho-D-glyceroyl phosphate (R01512, EC 2.7.2.3). Catalysed by phosphoglycerate kinase: Pnuc_1817.
Step 4: 3-Phospho-D-glycerate <=> 2-Phospho-D-glycerate. 2-Phospho-D-glycerate <=> 3-Phospho-D-glycerate (R01518, EC 5.4.2.11). Catalysed by 2,3-bisphosphoglycerate-dependent phosphoglycerate mutase: Pnuc_1948; 2,3-bisphosphoglycerate-dependent phosphoglycerate mutase: Pnuc_2039.
Step 5: 2-Phospho-D-glycerate <=> Phosphoenolpyruvate. 2-Phospho-D-glycerate <=> Phosphoenolpyruvate + H2O (R00658, EC 4.2.1.11). Catalysed by enolase 1/2/3: Pnuc_0947.
Step 6: Phosphoenolpyruvate => Pyruvate. ATP + Pyruvate <=> ADP + Phosphoenolpyruvate (R00200, EC 2.7.1.40). Catalysed by pyruvate kinase: Pnuc_1816.

Threonine biosynthesis, aspartate => homoserine => threonine (module M00018, complete in this genome)
Step 1: L-Aspartate => 4-Phospho-L-aspartate. Reaction R00480 (Pnuc_0862), as in step 1 of module M00016.
Step 2: 4-Phospho-L-aspartate => L-Aspartate 4-semialdehyde. Reaction R02291 (Pnuc_0768), as in step 2 of module M00016.
Step 3: L-Aspartate 4-semialdehyde => L-Homoserine. L-Homoserine + NAD+ <=> L-Aspartate 4-semialdehyde + NADH + H+ (R01773, EC 1.1.1.3). Catalysed by homoserine dehydrogenase: Pnuc_0438. Alternatively: L-Homoserine + NADP+ <=> L-Aspartate 4-semialdehyde + NADPH + H+ (R01775, EC 1.1.1.3). Catalysed by homoserine dehydrogenase: Pnuc_0438.
Step 4: L-Homoserine => O-Phospho-L-homoserine. ATP + L-Homoserine <=> ADP + O-Phospho-L-homoserine (R01771, EC 2.7.1.39). Catalysed by homoserine kinase type II: Pnuc_1713.
Step 5: O-Phospho-L-homoserine => L-Threonine. O-Phospho-L-homoserine + H2O <=> L-Threonine + Orthophosphate (R01466, EC 4.2.3.1). Catalysed by threonine synthase: Pnuc_0439.

Ornithine biosynthesis, glutamate => ornithine (module M00028, complete in this genome)
Step 1: L-Glutamate => N-Acetyl-L-glutamate. Acetyl-CoA + L-Glutamate <=> CoA + N-Acetyl-L-glutamate (R00259, EC 2.3.1.1). Catalysed by glutamate N-acetyltransferase / amino-acid N-acetyltransferase: Pnuc_0179; amino-acid N-acetyltransferase: Pnuc_1262.
Step 2: N-Acetyl-L-glutamate => N-Acetyl-L-glutamate 5-phosphate. ATP + N-Acetyl-L-glutamate <=> ADP + N-Acetyl-L-glutamate 5-phosphate (R02649, EC 2.7.2.8). Catalysed by acetylglutamate kinase: Pnuc_2013.
Step 3: N-Acetyl-L-glutamate 5-phosphate => N-Acetyl-L-glutamate 5-semialdehyde. N-Acetyl-L-glutamate 5-semialdehyde + Orthophosphate + NADP+ <=> N-Acetyl-L-glutamate 5-phosphate + NADPH + H+ (R03443, EC 1.2.1.38). Catalysed by N-acetyl-gamma-glutamyl-phosphate reductase: Pnuc_1884.
Step 4: N-Acetyl-L-glutamate 5-semialdehyde => N-Acetylornithine. N-Acetylornithine + 2-Oxoglutarate <=> N-Acetyl-L-glutamate 5-semialdehyde + L-Glutamate (R02283, EC 2.6.1.11). Catalysed by acetylornithine/N-succinyldiaminopimelate aminotransferase: Pnuc_1725.
Step 5: N-Acetylornithine => L-Ornithine. N-Acetylornithine + L-Glutamate <=> L-Ornithine + N-Acetyl-L-glutamate (R02282, EC 2.3.1.35). Catalysed by glutamate N-acetyltransferase / amino-acid N-acetyltransferase: Pnuc_0179.

Pentose phosphate pathway, non-oxidative phase, fructose-6P => ribose-5P (module M00007, complete in this genome)
Step 1: D-Fructose 6-phosphate + D-Glyceraldehyde 3-phosphate <=> D-Erythrose 4-phosphate + D-Xylulose 5-phosphate (R01067, EC 2.2.1.1). Catalysed by transketolase: Pnuc_0227.
Step 2: D-Erythrose 4-phosphate + D-Fructose 6-phosphate <=> Sedoheptulose 7-phosphate + D-Glyceraldehyde 3-phosphate. Sedoheptulose 7-phosphate + D-Glyceraldehyde 3-phosphate <=> D-Erythrose 4-phosphate + D-Fructose 6-phosphate (R08575, EC 2.2.1.2). Catalysed by transaldolase: Pnuc_1265.
Step 3: Sedoheptulose 7-phosphate + D-Glyceraldehyde 3-phosphate <=> D-Ribose 5-phosphate + D-Xylulose 5-phosphate (R01641, EC 2.2.1.1). Catalysed by transketolase: Pnuc_0227.
Step 4: D-Xylulose 5-phosphate <=> D-Ribulose 5-phosphate. D-Ribulose 5-phosphate <=> D-Xylulose 5-phosphate (R01529, EC 5.1.3.1). Catalysed by ribulose-phosphate 3-epimerase: Pnuc_0149.
Step 5: D-Ribulose 5-phosphate <=> D-Ribose 5-phosphate. D-Ribose 5-phosphate <=> D-Ribulose 5-phosphate (R01056, EC 5.3.1.6). Catalysed by ribose 5-phosphate isomerase A: Pnuc_1264.

Phenylalanine biosynthesis, chorismate => phenylpyruvate => phenylalanine (module M00024, complete in this genome)
Step 1: Chorismate <=> Prephenate (R01715, EC 5.4.99.5). Catalysed by chorismate mutase / prephenate dehydratase: Pnuc_0495.
Step 2: Prephenate => Phenylpyruvate. Prephenate <=> Phenylpyruvate + H2O + CO2 (R01373, EC 4.2.1.51). Catalysed by chorismate mutase / prephenate dehydratase: Pnuc_0495.
Step 3: Phenylpyruvate => L-Phenylalanine. L-Phenylalanine + 2-Oxoglutarate <=> Phenylpyruvate + L-Glutamate (R00694, EC 2.6.1.57). Catalysed by aromatic-amino-acid transaminase: Pnuc_1496.

Tyrosine biosynthesis, chorismate => HPP => tyrosine (module M00025, complete in this genome)
Step 1: Chorismate => Prephenate. Reaction R01715 (Pnuc_0495), as in step 1 of module M00024.
Step 2: Prephenate => 3-(4-Hydroxyphenyl)pyruvate. Prephenate + NAD+ <=> 3-(4-Hydroxyphenyl)pyruvate + CO2 + NADH + H+ (R01728, EC 1.3.1.12). Catalysed by prephenate dehydrogenase: Pnuc_0497.
Step 3: 3-(4-Hydroxyphenyl)pyruvate => L-Tyrosine. L-Tyrosine + 2-Oxoglutarate <=> 3-(4-Hydroxyphenyl)pyruvate + L-Glutamate (R00734, EC 2.6.1.57). Catalysed by aromatic-amino-acid transaminase: Pnuc_1496.

Citrate cycle, first carbon oxidation, oxaloacetate => 2-oxoglutarate (module M00010, complete in this genome)
Step 1: Oxaloacetate + Acetyl-CoA => Citrate. Citrate + CoA <=> Acetyl-CoA + H2O + Oxaloacetate (R00351, EC 2.3.3.1). Catalysed by citrate synthase: Pnuc_0763.
Step 2: Citrate => Isocitrate. Citrate <=> cis-Aconitate + H2O (R01325, EC 4.2.1.3). Catalysed by aconitate hydratase 2 / 2-methylisocitrate dehydratase: Pnuc_0942. Then: Isocitrate <=> cis-Aconitate + H2O (R01900, EC 4.2.1.3). Catalysed by aconitate hydratase 2 / 2-methylisocitrate dehydratase: Pnuc_0942. Alternatively: Citrate <=> Isocitrate (R01324, EC 4.2.1.3). Catalysed by aconitate hydratase 2 / 2-methylisocitrate dehydratase: Pnuc_0942.
Step 3: Isocitrate => 2-Oxoglutarate. Isocitrate + NADP+ <=> Oxalosuccinate + NADPH + H+ (R01899, EC 1.1.1.42). Catalysed by isocitrate dehydrogenase: Pnuc_0366. Then: Oxalosuccinate <=> 2-Oxoglutarate + CO2 (R00268, EC 1.1.1.42). Catalysed by isocitrate dehydrogenase: Pnuc_0366. Alternatively: Isocitrate + NADP+ <=> 2-Oxoglutarate + CO2 + NADPH + H+ (R00267, EC 1.1.1.42). Catalysed by isocitrate dehydrogenase: Pnuc_0366.

Proline biosynthesis, glutamate => proline (module M00015, complete in this genome)
Step 1: L-Glutamate => L-Glutamyl 5-phosphate. ATP + L-Glutamate <=> ADP + L-Glutamyl 5-phosphate (R00239, EC 2.7.2.11). Catalysed by glutamate 5-kinase: Pnuc_0197.
Step 2: L-Glutamyl 5-phosphate => L-Glutamate 5-semialdehyde. L-Glutamate 5-semialdehyde + Orthophosphate + NADP+ <=> L-Glutamyl 5-phosphate + NADPH + H+ (R03313, EC 1.2.1.41). Catalysed by glutamate-5-semialdehyde dehydrogenase: Pnuc_0235.
Step 3: L-Glutamate 5-semialdehyde => (S)-1-Pyrroline-5-carboxylate. L-Glutamate 5-semialdehyde <=> (S)-1-Pyrroline-5-carboxylate + H2O (R03314). Non-enzymatic.
Step 4: (S)-1-Pyrroline-5-carboxylate => L-Proline. L-Proline + NADP+ <=> (S)-1-Pyrroline-5-carboxylate + NADPH + H+ (R01251, EC 1.5.1.2). Catalysed by pyrroline-5-carboxylate reductase: Pnuc_1785.

Arginine biosynthesis, ornithine => arginine (module M00844, complete in this genome)
Step 1: Carbamoyl phosphate + L-Ornithine => L-Citrulline. Carbamoyl phosphate + L-Ornithine <=> Orthophosphate + L-Citrulline (R01398, EC 2.1.3.3). Catalysed by ornithine carbamoyltransferase: Pnuc_1754.
Step 2: L-Citrulline + L-Aspartate => N-(L-Arginino)succinate. ATP + L-Citrulline + L-Aspartate <=> AMP + Diphosphate + N-(L-Arginino)succinate (R01954, EC 6.3.4.5). Catalysed by argininosuccinate synthase: Pnuc_1753.
Step 3: N-(L-Arginino)succinate => L-Arginine + Fumarate. N-(L-Arginino)succinate <=> Fumarate + L-Arginine (R01086, EC 4.3.2.1). Catalysed by argininosuccinate lyase: Pnuc_0655.

Cysteine biosynthesis, serine => cysteine (module M00021, complete in this genome)
Step 1: L-Serine => O-Acetyl-L-serine. L-Serine + Acetyl-CoA <=> O-Acetyl-L-serine + CoA (R00586, EC 2.3.1.30). Catalysed by serine O-acetyltransferase: Pnuc_0852.
Step 2: O-Acetyl-L-serine + Hydrogen sulfide => L-Cysteine. O-Acetyl-L-serine + Hydrogen sulfide <=> L-Cysteine + Acetate (R00897, EC 2.5.1.47). Catalysed by cysteine synthase: Pnuc_1476.

Methionine biosynthesis, aspartate => homoserine => methionine (module M00017, partly present)
Step 1: L-Aspartate => 4-Phospho-L-aspartate. Reaction R00480 (Pnuc_0862), as in step 1 of module M00016.
Step 2: 4-Phospho-L-aspartate => L-Aspartate 4-semialdehyde. Reaction R02291 (Pnuc_0768), as in step 2 of module M00016.
Step 3: L-Aspartate 4-semialdehyde => L-Homoserine. Reaction R01773 (Pnuc_0438), as in step 3 of module M00018. Alternatively: Reaction R01775 (Pnuc_0438), as in step 3 of module M00018.
Step 4: L-Homoserine => O-Succinyl-L-homoserine. Succinyl-CoA + L-Homoserine <=> CoA + O-Succinyl-L-homoserine (R01777, EC 2.3.1.46). Catalysed by homoserine O-acetyltransferase/O-succinyltransferase: Pnuc_2011.
Step 5: O-Succinyl-L-homoserine => L-Cystathionine. Reaction R03260. No gene is listed for this step.
Step 6: From the product of step 3: L-Homoserine => O-Phospho-L-homoserine. Reaction R01771 (Pnuc_1713), as in step 4 of module M00018.
Step 7: O-Phospho-L-homoserine => L-Cystathionine. Reaction R13363. No gene is listed for this step.
Step 8: L-Cystathionine => L-Homocysteine. L-Cystathionine + H2O <=> L-Homocysteine + Ammonia + Pyruvate (R01286, EC 4.4.1.13). Catalysed by cysteine-S-conjugate beta-lyase: Pnuc_1662.
Step 9: L-Homocysteine => L-Methionine. Reaction R00946 or R04405. No gene is listed for this step.

Isoleucine biosynthesis, pyruvate => 2-oxobutanoate (module M00535, partly present)
Step 1: Pyruvate => (R)-2-Methylmalate. Reaction R07399. No gene is listed for this step.
Step 2: (R)-2-Methylmalate => 2-Methylmaleate. (R)-2-Methylmalate <=> 2-Methylmaleate + H2O (R03896, EC 4.2.1.35). Catalysed by 3-isopropylmalate/(R)-2-methylmalate dehydratase large subunit: Pnuc_0764; 3-isopropylmalate/(R)-2-methylmalate dehydratase small subunit: Pnuc_0766.
Step 3: 2-Methylmaleate => D-erythro-3-Methylmalate. 2-Methylmaleate + H2O <=> D-erythro-3-Methylmalate (R03898, EC 4.2.1.35). Catalysed by 3-isopropylmalate/(R)-2-methylmalate dehydratase large subunit: Pnuc_0764; 3-isopropylmalate/(R)-2-methylmalate dehydratase small subunit: Pnuc_0766.
Step 4: D-erythro-3-Methylmalate => 2-Oxobutanoate. 2-Oxobutanoate + CO2 + NADH + H+ <=> D-erythro-3-Methylmalate + NAD+ (R00994, EC 1.1.1.85). Catalysed by 3-isopropylmalate dehydrogenase: Pnuc_0767.

Serine biosynthesis, glycerate-3P => serine (module M00020, partly present)
Step 1: 3-Phospho-D-glycerate <=> 3-Phosphonooxypyruvate. Reaction R01513. No gene is listed for this step.
Step 2: 3-Phosphonooxypyruvate <=> O-Phospho-L-serine. O-Phospho-L-serine + 2-Oxoglutarate <=> 3-Phosphonooxypyruvate + L-Glutamate (R04173, EC 2.6.1.52). Catalysed by phosphoserine aminotransferase: Pnuc_0494.
Step 3: O-Phospho-L-serine => L-Serine. O-Phospho-L-serine + H2O <=> L-Serine + Orthophosphate (R00582, EC 3.1.3.3). Catalysed by phosphoserine phosphatase: Pnuc_0928.

Further reactions
  L-Threonine => 2-Oxobutanoate. L-Threonine <=> 2-Oxobutanoate + Ammonia (R00996, EC 4.3.1.19). Catalysed by threonine dehydratase: Pnuc_1900.
  L-Methionine => S-Adenosyl-L-methionine. Orthophosphate + Diphosphate + S-Adenosyl-L-methionine <=> ATP + L-Methionine + H2O (R00177, EC 2.5.1.6). Catalysed by S-adenosylmethionine synthetase: Pnuc_2003.
  S-Adenosyl-L-homocysteine => S-Ribosyl-L-homocysteine. S-Adenosyl-L-homocysteine + H2O <=> S-Ribosyl-L-homocysteine + Adenine (R00194, EC 3.2.2.9). Catalysed by adenosylhomocysteine nucleosidase: Pnuc_0882.
  D-Fructose 1,6-bisphosphate <=> D-Glyceraldehyde 3-phosphate. D-Fructose 1,6-bisphosphate <=> Glycerone phosphate + D-Glyceraldehyde 3-phosphate (R01068, EC 4.1.2.13). Catalysed by fructose-bisphosphate aldolase, class II: Pnuc_1815.
  Prephenate => L-Arogenate. Oxaloacetate + L-Arogenate <=> L-Aspartate + Prephenate (R01731, EC 2.6.1.57). Catalysed by aromatic-amino-acid transaminase: Pnuc_1496.
  L-Arogenate => L-Phenylalanine. L-Arogenate <=> L-Phenylalanine + H2O + CO2 (R00691, EC 4.2.1.51). Catalysed by chorismate mutase / prephenate dehydratase: Pnuc_0495.
  D-Ribose 5-phosphate => 5-Phospho-alpha-D-ribose 1-diphosphate. ATP + D-Ribose 5-phosphate <=> AMP + 5-Phospho-alpha-D-ribose 1-diphosphate (R01049, EC 2.7.6.1). Catalysed by ribose-phosphate pyrophosphokinase: Pnuc_1920.
  3-Methyl-2-oxobutanoic acid => alpha-Isopropylmalate. alpha-Isopropylmalate + CoA <=> Acetyl-CoA + 3-Methyl-2-oxobutanoic acid + H2O (R01213, EC 2.3.3.13). Catalysed by 2-isopropylmalate synthase: Pnuc_1058.
  alpha-Isopropylmalate => (2R,3S)-3-Isopropylmalate. (2R,3S)-3-Isopropylmalate <=> alpha-Isopropylmalate (R10170, EC 4.2.1.33). Catalysed by 3-isopropylmalate/(R)-2-methylmalate dehydratase large subunit: Pnuc_0764; 3-isopropylmalate/(R)-2-methylmalate dehydratase small subunit: Pnuc_0766.
  (2R,3S)-3-Isopropylmalate => 4-Methyl-2-oxopentanoate. (2R,3S)-3-Isopropylmalate + NAD+ <=> 4-Methyl-2-oxopentanoate + CO2 + NADH + H+ (R10052, EC 1.1.1.85). Catalysed by 3-isopropylmalate dehydrogenase: Pnuc_0767.
  L-Glutamate => L-Glutamine. ATP + L-Glutamate + Ammonia <=> ADP + Orthophosphate + L-Glutamine (R00253, EC 6.3.1.2). Catalysed by glutamine synthetase: Pnuc_1255.
  L-Glutamine => L-Glutamate. 2 L-Glutamate + NADP+ <=> L-Glutamine + 2-Oxoglutarate + NADPH + H+ (R00114, EC 1.4.1.13). Catalysed by glutamate synthase (NADPH) large chain: Pnuc_0094; glutamate synthase (NADPH) small chain: Pnuc_0095.
  Glycine <=> L-Serine. 5,10-Methylenetetrahydrofolate + Glycine + H2O <=> Tetrahydrofolate + L-Serine (R00945, EC 2.1.2.1). Catalysed by glycine hydroxymethyltransferase: Pnuc_0279.
  L-Serine => Pyruvate. L-Serine <=> Pyruvate + Ammonia (R00220, EC 4.3.1.19). Catalysed by threonine dehydratase: Pnuc_1900.
  2-Oxoglutarate <=> L-Glutamate. L-Alanine + 2-Oxoglutarate <=> Pyruvate + L-Glutamate (R00258, EC 2.6.1.2). Catalysed by alanine-synthesizing transaminase: Pnuc_0437.
  (S)-1-Pyrroline-5-carboxylate => L-Proline. L-Proline + NAD+ <=> (S)-1-Pyrroline-5-carboxylate + NADH + H+ (R01248, EC 1.5.1.2). Catalysed by pyrroline-5-carboxylate reductase: Pnuc_1785.
  O-Phospho-L-serine => L-Cysteine. O-Phospho-L-serine + Hydrogen sulfide <=> L-Cysteine + Orthophosphate (R07274, EC 2.5.1.47). Catalysed by cysteine synthase: Pnuc_1476.
  O-Acetyl-L-serine => S-Sulfo-L-cysteine. O-Acetyl-L-serine + Thiosulfate <=> S-Sulfo-L-cysteine + Acetate (R03132, EC 2.5.1.144). Catalysed by S-sulfo-L-cysteine synthase (O-acetyl-L-serine-dependent): Pnuc_0508.
  L-Histidinol => L-Histidine. L-Histidinol + 2 NAD+ + H2O <=> L-Histidine + 2 NADH + 2 H+ (R01158, EC 1.1.1.23). Catalysed by histidinol dehydrogenase: Pnuc_0107.
  L-Leucine <=> 4-Methyl-2-oxopentanoate. L-Leucine + 2-Oxoglutarate <=> 4-Methyl-2-oxopentanoate + L-Glutamate (R01090, EC 2.6.1.42). Catalysed by branched-chain amino acid aminotransferase: Pnuc_1818.

Modules complete in this genome
  Valine/isoleucine biosynthesis, pyruvate => valine / 2-oxobutanoate => isoleucine (M00019)
  Cysteine biosynthesis, serine => cysteine (M00021)
  Shikimate pathway, phosphoenolpyruvate + erythrose-4P => chorismate (M00022)
  Tryptophan biosynthesis, chorismate => tryptophan (M00023)
  Phenylalanine biosynthesis, chorismate => phenylpyruvate => phenylalanine (M00024)
  Tyrosine biosynthesis, chorismate => HPP => tyrosine (M00025)
  Histidine biosynthesis, PRPP => histidine (M00026)
  Ornithine biosynthesis, glutamate => ornithine (M00028)
  Citrate cycle, first carbon oxidation, oxaloacetate => 2-oxoglutarate (M00010)
  Glycolysis, core module involving three-carbon compounds (M00002)
  PRPP biosynthesis, ribose-5P => PRPP (M00005)
  Pentose phosphate pathway, non-oxidative phase, fructose-6P => ribose-5P (M00007)
  Proline biosynthesis, glutamate => proline (M00015)
  Lysine biosynthesis, succinyl-DAP pathway, aspartate => lysine (M00016)
  Threonine biosynthesis, aspartate => homoserine => threonine (M00018)
  Isoleucine biosynthesis, threonine => 2-oxobutanoate => isoleucine (M00570)
  Leucine biosynthesis, 2-oxoisovalerate => 2-oxoisocaproate (M00432)
  Arginine biosynthesis, ornithine => arginine (M00844)
